Lipopolysaccharide biosynthesis in Sinorhizobium meliloti 1021
Subsystem of Sinorhizobium_meliloti_1021_SEED_model (Unsaif/metabolic_modelling_advancements), a genome-scale metabolic model of Sinorhizobium meliloti 1021. It holds 18 reactions and 8 genes.
The model file names no subsystems; reactions are grouped by the subsystem or pathway that their identifiers have in BiGG, VMH, KEGG or MetaCyc, so a group may be only a fragment of its pathway.

reaction | equation | compartment | EC | gene rule | PMID
rxn06729_c0: 3 Hydroxytetradecanoly acyl carrier protein UDP N acetyl | HMA + UDP-N-acetylglucosamine → ACP + UDP-3-O-(beta-hydroxymyristoyl)-N-acetylglucosamine | cytosol_0 | 2.3.1.129 | smc02091 | -
rxn03146_c0: UDP-3-O-acetylglucosamine deacetylase | H2O + UDP-3-O-(beta-hydroxymyristoyl)-N-acetylglucosamine ⇌ UDP-3-O-(beta-hydroxymyristoyl)-D-glucosamine + Acetate | cytosol_0 | 3.5.1.- | smc01875 | -
rxn06723_c0: UDP-3-O-(3-hydroxymyristoyl)glucosamine acyltransferase | HMA + UDP-3-O-(beta-hydroxymyristoyl)-D-glucosamine → ACP + H+ + UDP-2,3-bis(3-hydroxytetradecanoyl)glucosamine | cytosol_0 | 2.3.1.- | smc02093 | -
rxn03159_c0: UDP-2,3-bis(3-hydroxytetradecanoyl)-beta-D-glucosamine:2,3-bis-(3- | Lipid X + UDP-2,3-bis(3-hydroxytetradecanoyl)glucosamine ⇌ UDP + Lipid A disaccharide | cytosol_0 | 2.4.1.182 | smc02089 | -
rxn03181_c0: ATP:2,3,2',3'-tetrakis(3-hydroxytetradecanoyl)-D-glucosaminyl-beta- | ATP + Lipid A disaccharide ⇌ Lipid IV(A) + ADP | cytosol_0 | 2.7.1.130 | smc00892 | -
rxn03182_c0: 3-deoxy-D-manno-octulosonic acid transferase | Lipid IV(A) + CMP-KDO → KDO-lipid IV(A) + CMP | cytosol_0 | 2.-.-.- | unknown gene | -
rxn03439_c0: 3-deoxy-D-manno-octulosonic acid transferase | KDO-lipid IV(A) + CMP-KDO → kdo2-lipid iva + CMP | cytosol_0 | 2.-.-.- | unknown gene | -
rxn06865_c0: Endotoxin Synthesis (lauroyl transferase) | Dodecanoyl-ACP + kdo2-lipid iva → ACP + Lauroyl-KDO2-lipid IV(A) | cytosol_0 | 2.3.1.- | smc04268 | -
rxn06848_c0: Endotoxin Synthesis (myristoyl transferase) | Lauroyl-KDO2-lipid IV(A) + Myristoyl-ACP → kdo2-lipid a + ACP | cytosol_0 | 2.3.1.- | unknown gene | -
rxn03130_c0: UDP-2,3-bis(3-hydroxytetradecanoyl)glucosamine diphosphatase | H2O + UDP-2,3-bis(3-hydroxytetradecanoyl)glucosamine → UMP + Lipid X | cytosol_0 | 3.6.1.- | unknown gene | -
rxn02331_c0: 2-Dehydro-3-deoxy-D-octonate-8-phosphate | H2O + Phosphoenolpyruvate + D-Arabinose5-phosphate → H+ + Phosphate + 3-Deoxy-D-manno-octulosonate8-phosphate | cytosol_0 | 2.5.1.55 | smc01027 | -
rxn02404_c0: 3-Deoxy-D-manno-octulosonate-8-phosphate 8-phosphohydrolase | H2O + 3-Deoxy-D-manno-octulosonate8-phosphate → H+ + Phosphate + KDO | cytosol_0 | 3.1.3.45 | unknown gene | -
rxn02405_c0: CTP:3-deoxy-D-manno-octulosonate cytidylyltransferase | KDO + CTP → PPi + CMP-KDO | cytosol_0 | 2.7.7.38 | smc02898 | -
rxn03917_c0: sedoheptulose 7-phosphate isomerase | Sedoheptulose7-phosphate → D-Glycero-D-manno-heptose7-phosphate | cytosol_0 | 5.-.-.- | unknown gene | -
rxn03918_c0: D-glycero-D-manno-heptose 7-phosphate kinase | ATP + D-Glycero-D-manno-heptose7-phosphate → D-Glycero-D-manno-heptose1-7-bisphosphate + ADP | cytosol_0 | 2.7.-.- | unknown gene | -
rxn03919_c0: D-glycero-D-manno-heptose 1,7-bisphosphate phosphatase | H2O + D-Glycero-D-manno-heptose1-7-bisphosphate → H+ + Phosphate + D-Glycero-D-manno-heptose1-phosphate | cytosol_0 | 3.1.-.- | unknown gene | -
rxn03916_c0: D-glycero-D-manno-hepose 1-phosphate adenyltransferase | ATP + D-Glycero-D-manno-heptose1-phosphate → ADP-D-glycero-D-manno-heptose + PPi | cytosol_0 | 2.7.-.- | unknown gene | -
rxn03511_c0: ADP-D-glycero-D-manno-heptose 6-epimerase | ADP-D-glycero-D-manno-heptose → ADP-L-glycero-D-manno-heptose | cytosol_0 | 5.1.3.20 | unknown gene | -

Genes: smc02091, smc01027, smc02089, smc04268, smc02898, smc01875, smc00892, smc02093